One subsystem of AGORA2 Escherichia coli O157 H7 str EC4191, a genome-scale metabolic model of Escherichia coli O157 H7 str EC4191, version 2.01: 1132 reactions (part 2 of 5).

212. AM1c-glucuronide (cyclosporine) diffusion extracellular to periplasm
   AM1c-glucuronide (cyclosporine) [extracellular space] <=> AM1c-glucuronide (cyclosporine) [periplasm]

213. Glucuronate transport in via proton symport AM1c-glucuronide (cyclosporine), periplasmatic
   AM1c-glucuronide (cyclosporine) [periplasm] + H+ [periplasm] => AM1c-glucuronide (cyclosporine) [cytosol] + H+ [cytosol]

214. N-(4-Hydroxyphenyl)Propanamide Glucuronide (AM5 Glucuronide) diffusion extracellular to periplasm
   N-(4-Hydroxyphenyl)Propanamide Glucuronide (AM5 Glucuronide) [extracellular space] <=> N-(4-Hydroxyphenyl)Propanamide Glucuronide (AM5 Glucuronide) [periplasm]

215. Glucuronate transport in via proton symport N-(4-Hydroxyphenyl)Propanamide Glucuronide (AM5 Glucuronide), periplasmatic
   N-(4-Hydroxyphenyl)Propanamide Glucuronide (AM5 Glucuronide) [periplasm] + H+ [periplasm] => N-(4-Hydroxyphenyl)Propanamide Glucuronide (AM5 Glucuronide) [cytosol] + H+ [cytosol]

216. beta-glucuronidase reaction product export N-(4-Hydroxyphenyl)Propanamide (AM5), periplasmatic
   N-(4-Hydroxyphenyl)Propanamide (AM5) [cytosol] => N-(4-Hydroxyphenyl)Propanamide (AM5) [periplasm]

217. N-(4-Hydroxyphenyl)Propanamide (AM5) diffusion extracellular to periplasm
   N-(4-Hydroxyphenyl)Propanamide (AM5) [extracellular space] <=> N-(4-Hydroxyphenyl)Propanamide (AM5) [periplasm]

218. Desmethylnoralfentanil Glucuronide (AM6 Glucuronide) diffusion extracellular to periplasm
   Desmethylnoralfentanil Glucuronide (AM6 Glucuronide) [extracellular space] <=> Desmethylnoralfentanil Glucuronide (AM6 Glucuronide) [periplasm]

219. Glucuronate transport in via proton symport Desmethylnoralfentanil Glucuronide (AM6 Glucuronide), periplasmatic
   Desmethylnoralfentanil Glucuronide (AM6 Glucuronide) [periplasm] + H+ [periplasm] => Desmethylnoralfentanil Glucuronide (AM6 Glucuronide) [cytosol] + H+ [cytosol]

220. beta-glucuronidase reaction product export Desmethylnoralfentanil (AM6), periplasmatic
   Desmethylnoralfentanil (AM6) [cytosol] => Desmethylnoralfentanil (AM6) [periplasm]

221. Desmethylnoralfentanil (AM6) diffusion extracellular to periplasm
   Desmethylnoralfentanil (AM6) [extracellular space] <=> Desmethylnoralfentanil (AM6) [periplasm]

222. Carboxylamiodarone Glucuronide (M19) diffusion extracellular to periplasm
   Carboxylamiodarone Glucuronide (M19) [extracellular space] <=> Carboxylamiodarone Glucuronide (M19) [periplasm]

223. Glucuronate transport in via proton symport Carboxylamiodarone Glucuronide (M19), periplasmatic
   Carboxylamiodarone Glucuronide (M19) [periplasm] + H+ [periplasm] => Carboxylamiodarone Glucuronide (M19) [cytosol] + H+ [cytosol]

224. beta-glucuronidase reaction product export Carboxylamiodarone (M12), periplasmatic
   Carboxylamiodarone (M12) [cytosol] => Carboxylamiodarone (M12) [periplasm]

225. Carboxylamiodarone (M12) diffusion extracellular to periplasm
   Carboxylamiodarone (M12) [extracellular space] <=> Carboxylamiodarone (M12) [periplasm]

226. Amiodarone Glucuronide (M16) diffusion extracellular to periplasm
   Amiodarone Glucuronide (M16) [extracellular space] <=> Amiodarone Glucuronide (M16) [periplasm]

227. Glucuronate transport in via proton symport Amiodarone Glucuronide (M16), periplasmatic
   Amiodarone Glucuronide (M16) [periplasm] + H+ [periplasm] => Amiodarone Glucuronide (M16) [cytosol] + H+ [cytosol]

228. beta-glucuronidase reaction product export Amiodarone, periplasmatic
   Amiodarone [cytosol] => Amiodarone [periplasm]

229. Amiodarone diffusion extracellular to periplasm
   Amiodarone [extracellular space] <=> Amiodarone [periplasm]

230. Amantadine M6 Glucuronide diffusion extracellular to periplasm
   Amantadine M6 Glucuronide [extracellular space] <=> Amantadine M6 Glucuronide [periplasm]

231. Glucuronate transport in via proton symport Amantadine M6 Glucuronide, periplasmatic
   Amantadine M6 Glucuronide [periplasm] + H+ [periplasm] => Amantadine M6 Glucuronide [cytosol] + H+ [cytosol]

232. beta-glucuronidase reaction product export Oxidation Product Of M3 M6, periplasmatic
   Oxidation Product Of M3 M6 [cytosol] => Oxidation Product Of M3 M6 [periplasm]

233. Oxidation Product Of M3 M6 diffusion extracellular to periplasm
   Oxidation Product Of M3 M6 [extracellular space] <=> Oxidation Product Of M3 M6 [periplasm]

234. 4-Aminobenzoylglycine Glucuronide diffusion extracellular to periplasm
   4-Aminobenzoylglycine Glucuronide [extracellular space] <=> 4-Aminobenzoylglycine Glucuronide [periplasm]

235. Glucuronate transport in via proton symport 4-Aminobenzoylglycine Glucuronide, periplasmatic
   4-Aminobenzoylglycine Glucuronide [periplasm] + H+ [periplasm] => 4-Aminobenzoylglycine Glucuronide [cytosol] + H+ [cytosol]

236. beta-glucuronidase reaction product export 4-Aminobenzoylglycine, periplasmatic
   4-Aminobenzoylglycine [cytosol] => 4-Aminobenzoylglycine [periplasm]

237. 4-Aminobenzoylglycine diffusion extracellular to periplasm
   4-Aminobenzoylglycine [extracellular space] <=> 4-Aminobenzoylglycine [periplasm]

238. 7-Amino Nitrozepam diffusion extracellular to periplasm
   7-Amino Nitrozepam [extracellular space] <=> 7-Amino Nitrozepam [periplasm]

239. L-arabinose diffusion extracellular to periplasm
   L-arabinose [extracellular space] <=> L-arabinose [periplasm]

240. L-arabinose transport via ABC system, periplasmatic, EC 3.6.3.17
   L-arabinose [periplasm] + ATP [cytosol] + H2O [cytosol] => ADP [cytosol] + L-arabinose [cytosol] + H+ [cytosol] + phosphate [cytosol]

241. Arbutin diffusion extracellular to periplasm
   Arbutin [extracellular space] <=> Arbutin [periplasm]

242. arbutin transport via PEP:Pyr PTS, periplasmatic
   Arbutin [periplasm] + Phosphoenolpyruvate [cytosol] => Arbutin 6-phosphate [cytosol] + Pyruvate [cytosol]

243. L-arginine diffusion extracellular to periplasm
   L-arginine [extracellular space] <=> L-arginine [periplasm]

244. Y+Lat2 Utilized Transport, periplasmatic
   L-arginine [periplasm] + Ornithine [cytosol] <=> L-arginine [cytosol] + Ornithine [periplasm]

245. ornithine transport via ABC system, periplasmatic, EC 3.6.3.21
   ATP [cytosol] + H2O [cytosol] + Ornithine [periplasm] => ADP [cytosol] + H+ [cytosol] + Ornithine [cytosol] + phosphate [cytosol]

246. putrescine/ornithine antiporter, periplasmatic
   Ornithine [cytosol] + Putrescine [periplasm] <=> Ornithine [periplasm] + Putrescine [cytosol]

247. Ornithine diffusion extracellular to periplasm
   Ornithine [extracellular space] <=> Ornithine [periplasm]

248. putrescine excretion (cytosol to extracellular), periplasmatic
   Putrescine [cytosol] => Putrescine [periplasm]

249. Putrescine-ABC transport, periplasmatic, EC 3.6.3.31
   ATP [cytosol] + H2O [cytosol] + Putrescine [periplasm] => ADP [cytosol] + H+ [cytosol] + phosphate [cytosol] + Putrescine [cytosol]

250. putrescine transport in via proton symport, periplasmatic
   H+ [periplasm] + Putrescine [periplasm] => H+ [cytosol] + Putrescine [cytosol]

251. Putrescine diffusion extracellular to periplasm
   Putrescine [extracellular space] <=> Putrescine [periplasm]

252. L-asparagine diffusion extracellular to periplasm
   L-asparagine [extracellular space] <=> L-asparagine [periplasm]

253. L-asparagine reversible transport via proton symport, periplasmatic
   L-asparagine [periplasm] + H+ [periplasm] <=> L-asparagine [cytosol] + H+ [cytosol]

254. arsenite diffusion extracellular to periplasm
   arsenite [extracellular space] <=> arsenite [periplasm]

255. arsenite transport via diffusion, periplasmatic
   arsenite [periplasm] <=> arsenite [cytosol]

256. arsenate diffusion extracellular to periplasm
   arsenate [extracellular space] <=> arsenate [periplasm]

257. Arsenate transport via permease, periplasmatic
   arsenate [periplasm] <=> arsenate [cytosol]

258. L-aspartate diffusion extracellular to periplasm
   L-aspartate [extracellular space] <=> L-aspartate [periplasm]

259. L-aspartate transport via ABC system, periplasmatic, EC 3.6.3.21
   L-aspartate [periplasm] + ATP [cytosol] + H2O [cytosol] => ADP [cytosol] + L-aspartate [cytosol] + H+ [cytosol] + phosphate [cytosol]

260. Aspartate transport via proton symport (2 H) irreversible, periplasmatic
   L-aspartate [periplasm] + 2 H+ [periplasm] => L-aspartate [cytosol] + 2 H+ [cytosol]

261. L-asparate transport via proton symport (3 H), periplasmatic
   L-aspartate [periplasm] + 3 H+ [periplasm] => L-aspartate [cytosol] + 3 H+ [cytosol]

262. beta-glucuronidase reaction product export atorvastatin-acid, periplasmatic
   atorvastatin-acid [cytosol] => atorvastatin-acid [periplasm]

263. atorvastatin-acid diffusion extracellular to periplasm
   atorvastatin-acid [extracellular space] <=> atorvastatin-acid [periplasm]

264. atorvastatin-acyl-glucuronide / G2 diffusion extracellular to periplasm
   atorvastatin-acyl-glucuronide / G2 [extracellular space] <=> atorvastatin-acyl-glucuronide / G2 [periplasm]

265. Glucuronate transport in via proton symport atorvastatin-acyl-glucuronide / G2, periplasmatic
   atorvastatin-acyl-glucuronide / G2 [periplasm] + H+ [periplasm] => atorvastatin-acyl-glucuronide / G2 [cytosol] + H+ [cytosol]

266. atorvastatin-ether-glucuronide -G1 diffusion extracellular to periplasm
   atorvastatin-ether-glucuronide -G1 [extracellular space] <=> atorvastatin-ether-glucuronide -G1 [periplasm]

267. Glucuronate transport in via proton symport atorvastatin-ether-glucuronide -G1, periplasmatic
   atorvastatin-ether-glucuronide -G1 [periplasm] + H+ [periplasm] => atorvastatin-ether-glucuronide -G1 [cytosol] + H+ [cytosol]

268. atorvastatin-lactone-ether-glucuronide / G3 diffusion extracellular to periplasm
   atorvastatin-lactone-ether-glucuronide / G3 [extracellular space] <=> atorvastatin-lactone-ether-glucuronide / G3 [periplasm]

269. Glucuronate transport in via proton symport atorvastatin-lactone-ether-glucuronide / G3, periplasmatic
   atorvastatin-lactone-ether-glucuronide / G3 [periplasm] + H+ [periplasm] => atorvastatin-lactone-ether-glucuronide / G3 [cytosol] + H+ [cytosol]

270. beta-glucuronidase reaction product export atorvastatin-lactone, periplasmatic
   atorvastatin-lactone [cytosol] => atorvastatin-lactone [periplasm]

271. atorvastatin-lactone diffusion extracellular to periplasm
   atorvastatin-lactone [extracellular space] <=> atorvastatin-lactone [periplasm]

272. Bis-(P-Hydroxy-Phenyl)-Pyridyl-2-Methane Glucuronide diffusion extracellular to periplasm
   Bis-(P-Hydroxy-Phenyl)-Pyridyl-2-Methane Glucuronide [extracellular space] <=> Bis-(P-Hydroxy-Phenyl)-Pyridyl-2-Methane Glucuronide [periplasm]

273. Glucuronate transport in via proton symport Bis-(P-Hydroxy-Phenyl)-Pyridyl-2-Methane Glucuronide, periplasmatic
   Bis-(P-Hydroxy-Phenyl)-Pyridyl-2-Methane Glucuronide [periplasm] + H+ [periplasm] => Bis-(P-Hydroxy-Phenyl)-Pyridyl-2-Methane Glucuronide [cytosol] + H+ [cytosol]

274. beta-glucuronidase reaction product export (Bis-(P-Hydroxyphenyl)-Pyridyl-2-Methane, periplasmatic
   (Bis-(P-Hydroxyphenyl)-Pyridyl-2-Methane [cytosol] => (Bis-(P-Hydroxyphenyl)-Pyridyl-2-Methane [periplasm]

275. (Bis-(P-Hydroxyphenyl)-Pyridyl-2-Methane diffusion extracellular to periplasm
   (Bis-(P-Hydroxyphenyl)-Pyridyl-2-Methane [extracellular space] <=> (Bis-(P-Hydroxyphenyl)-Pyridyl-2-Methane [periplasm]

276. beta-glucuronidase reaction product export BILR 355, periplasmatic
   BILR 355 [cytosol] => BILR 355 [periplasm]

277. BILR 355 diffusion extracellular to periplasm
   BILR 355 [extracellular space] <=> BILR 355 [periplasm]

278. BILR M10 diffusion extracellular to periplasm
   BILR M10 [extracellular space] <=> BILR M10 [periplasm]

279. Glucuronate transport in via proton symport BILR M10, periplasmatic
   BILR M10 [periplasm] + H+ [periplasm] => BILR M10 [cytosol] + H+ [cytosol]

280. BILR M12 diffusion extracellular to periplasm
   BILR M12 [extracellular space] <=> BILR M12 [periplasm]

281. Glucuronate transport in via proton symport BILR M12, periplasmatic
   BILR M12 [periplasm] + H+ [periplasm] => BILR M12 [cytosol] + H+ [cytosol]

282. beta-glucuronidase reaction product export BILR M14, periplasmatic
   BILR M14 [cytosol] => BILR M14 [periplasm]

283. BILR M14 diffusion extracellular to periplasm
   BILR M14 [extracellular space] <=> BILR M14 [periplasm]

284. BILR M15 diffusion extracellular to periplasm
   BILR M15 [extracellular space] <=> BILR M15 [periplasm]

285. Glucuronate transport in via proton symport BILR M15, periplasmatic
   BILR M15 [periplasm] + H+ [periplasm] => BILR M15 [cytosol] + H+ [cytosol]

286. BILR M16 diffusion extracellular to periplasm
   BILR M16 [extracellular space] <=> BILR M16 [periplasm]

287. Glucuronate transport in via proton symport BILR M16, periplasmatic
   BILR M16 [periplasm] + H+ [periplasm] => BILR M16 [cytosol] + H+ [cytosol]

288. beta-glucuronidase reaction product export BILR M7, periplasmatic
   BILR M7 [cytosol] => BILR M7 [periplasm]

289. BILR M7 diffusion extracellular to periplasm
   BILR M7 [extracellular space] <=> BILR M7 [periplasm]

290. Bosentan Glucuronide diffusion extracellular to periplasm
   Bosentan Glucuronide [extracellular space] <=> Bosentan Glucuronide [periplasm]

291. Glucuronate transport in via proton symport Bosentan Glucuronide, periplasmatic
   Bosentan Glucuronide [periplasm] + H+ [periplasm] => Bosentan Glucuronide [cytosol] + H+ [cytosol]

292. beta-glucuronidase reaction product export Bosentan, periplasmatic
   Bosentan [cytosol] => Bosentan [periplasm]

293. Bosentan diffusion extracellular to periplasm
   Bosentan [extracellular space] <=> Bosentan [periplasm]

294. Biotin diffusion extracellular to periplasm
   Biotin [extracellular space] <=> Biotin [periplasm]

295. Biotin uptake via permease (reversible), periplasmatic
   Biotin [periplasm] <=> Biotin [cytosol]

296. butanesulfonate diffusion extracellular to periplasm
   butanesulfonate [extracellular space] <=> butanesulfonate [periplasm]

297. butanesulfonate transport via ABC system, periplasmatic
   ATP [cytosol] + butanesulfonate [periplasm] + H2O [cytosol] => ADP [cytosol] + butanesulfonate [cytosol] + H+ [cytosol] + phosphate [cytosol]

298. Benzamide transport via proton symport, periplasm
   Benzamide [periplasm] + H+ [periplasm] <=> Benzamide [cytosol] + H+ [cytosol]

299. Benzoic Acid Glucuronide diffusion extracellular to periplasm
   Benzoic Acid Glucuronide [extracellular space] <=> Benzoic Acid Glucuronide [periplasm]

300. Glucuronate transport in via proton symport Benzoic Acid Glucuronide, periplasmatic
   Benzoic Acid Glucuronide [periplasm] + H+ [periplasm] => Benzoic Acid Glucuronide [cytosol] + H+ [cytosol]

301. beta-glucuronidase reaction product export Benzoate, periplasmatic
   benzoate [cytosol] => benzoate [periplasm]

302. benzoate diffusion extracellular to periplasm
   benzoate [extracellular space] <=> benzoate [periplasm]

303. chenodeoxycholate diffusion extracellular to periplasm
   chenodeoxycholate [extracellular space] <=> chenodeoxycholate [periplasm]

304. Bile acid transport, chenodeoxycholate, periplasmatic
   chenodeoxycholate [periplasm] + H+ [periplasm] <=> chenodeoxycholate [cytosol] + H+ [cytosol]

305. calcium(2+) diffusion extracellular to periplasm, EC 3.6.3.8
   calcium(2+) [extracellular space] <=> calcium(2+) [periplasm]

306. Calcium transport via proton antiport, irreversible, periplasmatic
   calcium(2+) [periplasm] + H+ [cytosol] => calcium(2+) [cytosol] + H+ [periplasm]

307. S-carboxy ibuprofen glucuronide diffusion extracellular to periplasm
   S-carboxy ibuprofen glucuronide [extracellular space] <=> S-carboxy ibuprofen glucuronide [periplasm]

308. Glucuronate transport in via proton symport (in),S-carboxy ibuprofen glucuronide, periplasmatic
   S-carboxy ibuprofen glucuronide [periplasm] + H+ [periplasm] => S-carboxy ibuprofen glucuronide [cytosol] + H+ [cytosol]

309. beta-glucuronidase reaction product export,S-carboxy ibuprofen, periplasmatic
   S-carboxy ibuprofen [cytosol] => S-carboxy ibuprofen [periplasm]

310. S-carboxy ibuprofen diffusion extracellular to periplasm
   S-carboxy ibuprofen [extracellular space] <=> S-carboxy ibuprofen [periplasm]

311. Cob(I)alamin diffusion extracellular to periplasm
   Cob(I)alamin [extracellular space] <=> Cob(I)alamin [periplasm]

312. Cob(1)alamin transport via ABC system, periplasmatic, EC 3.6.3.33
   ATP [cytosol] + Cob(I)alamin [periplasm] + H2O [cytosol] => ADP [cytosol] + Cob(I)alamin [cytosol] + H+ [cytosol] + phosphate [cytosol]

313. Cobalamin secretion, periplasmatic
   Cob(I)alamin [cytosol] => Cob(I)alamin [periplasm]

314. Cob(II)alamin diffusion extracellular to periplasm
   Cob(II)alamin [extracellular space] <=> Cob(II)alamin [periplasm]

315. Cob(II)alamin transport via ABC system, periplasmatic
   ATP [cytosol] + Cob(II)alamin [periplasm] + H2O [cytosol] => ADP [cytosol] + Cob(II)alamin [cytosol] + H+ [cytosol] + phosphate [cytosol]

316. Carbamazepine Glucuronide diffusion extracellular to periplasm
   Carbamazepine Glucuronide [extracellular space] <=> Carbamazepine Glucuronide [periplasm]

317. Glucuronate transport in via proton symport Carbamazepine Glucuronide, periplasmatic
   Carbamazepine Glucuronide [periplasm] + H+ [periplasm] => Carbamazepine Glucuronide [cytosol] + H+ [cytosol]

318. beta-glucuronidase reaction product export Carbamazepine, periplasmatic
   Carbamazepine [cytosol] => Carbamazepine [periplasm]

319. Carbamazepine diffusion extracellular to periplasm
   Carbamazepine [extracellular space] <=> Carbamazepine [periplasm]

320. cadmium transport out via ABC system, periplasmatic
   ATP [cytosol] + Cadmium [cytosol] + H2O [cytosol] => ADP [cytosol] + Cadmium [periplasm] + H+ [cytosol] + phosphate [cytosol]

321. Cadmium diffusion extracellular to periplasm
   Cadmium [extracellular space] <=> Cadmium [periplasm]

322. CD6168 Glucuronide diffusion extracellular to periplasm
   CD6168 Glucuronide [extracellular space] <=> CD6168 Glucuronide [periplasm]

323. Glucuronate transport in via proton symport CD6168 Glucuronide, periplasmatic
   CD6168 Glucuronide [periplasm] + H+ [periplasm] => CD6168 Glucuronide [cytosol] + H+ [cytosol]

324. beta-glucuronidase reaction product export CD6168, periplasmatic
   CD6168 [cytosol] => CD6168 [periplasm]

325. CD6168 diffusion extracellular to periplasm
   CD6168 [extracellular space] <=> CD6168 [periplasm]

326. L-cysteinylglycine diffusion extracellular to periplasm
   L-cysteinylglycine [extracellular space] <=> L-cysteinylglycine [periplasm]

327. L-cysteinylglycine transport via ABC system, periplasmatic
   ATP [cytosol] + L-cysteinylglycine [periplasm] + H2O [cytosol] => ADP [cytosol] + L-cysteinylglycine [cytosol] + H+ [cytosol] + phosphate [cytosol]

328. Chloramphenicol 3-Glucuronide diffusion extracellular to periplasm
   Chloramphenicol 3-Glucuronide [extracellular space] <=> Chloramphenicol 3-Glucuronide [periplasm]

329. Glucuronate transport in via proton symport Chloramphenicol 3-Glucuronide, periplasmatic
   Chloramphenicol 3-Glucuronide [periplasm] + H+ [periplasm] => Chloramphenicol 3-Glucuronide [cytosol] + H+ [cytosol]

330. beta-glucuronidase reaction product export Chloramphenicol, periplasmatic
   Chloramphenicol [cytosol] => Chloramphenicol [periplasm]

331. Chloramphenicol diffusion extracellular to periplasm
   Chloramphenicol [extracellular space] <=> Chloramphenicol [periplasm]

332. Cholate diffusion extracellular to periplasm
   Cholate [extracellular space] <=> Cholate [periplasm]

333. Bile acid transport, cholate, periplasmatic
   Cholate [periplasm] + H+ [periplasm] <=> Cholate [cytosol] + H+ [cytosol]

334. Choline diffusion extracellular to periplasm
   Choline [extracellular space] <=> Choline [periplasm]

335. choline transport via proton symport, reversible, periplasmatic
   Choline [periplasm] + H+ [periplasm] <=> Choline [cytosol] + H+ [cytosol]

336. Citrate diffusion extracellular to periplasm
   Citrate [extracellular space] <=> Citrate [periplasm]

337. Citrate transport via succinate antiport, periplasmatic
   Citrate [periplasm] + Succinate [cytosol] <=> Citrate [cytosol] + Succinate [periplasm]

338. succinate transport via proton symport (2 H), periplasmatic
   2 H+ [periplasm] + Succinate [periplasm] => 2 H+ [cytosol] + Succinate [cytosol]

339. Succinate transport via diffusion, periplasmatic
   Succinate [cytosol] <=> Succinate [periplasm]

340. Succintate transport via proton symport (3 H), periplasmatic
   3 H+ [periplasm] + Succinate [periplasm] => 3 H+ [cytosol] + Succinate [cytosol]

341. Succinate diffusion extracellular to periplasm
   Succinate [extracellular space] <=> Succinate [periplasm]

342. Carboxycelecoxib Glucuronide diffusion extracellular to periplasm
   Carboxycelecoxib Glucuronide [extracellular space] <=> Carboxycelecoxib Glucuronide [periplasm]

343. Glucuronate transport in via proton symport Carboxycelecoxib Glucuronide, periplasmatic
   Carboxycelecoxib Glucuronide [periplasm] + H+ [periplasm] => Carboxycelecoxib Glucuronide [cytosol] + H+ [cytosol]

344. beta-glucuronidase reaction product export Carboxycelecoxib, periplasmatic
   Carboxycelecoxib [cytosol] => Carboxycelecoxib [periplasm]

345. Carboxycelecoxib diffusion extracellular to periplasm
   Carboxycelecoxib [extracellular space] <=> Carboxycelecoxib [periplasm]

346. Celecoxib Glucuronide diffusion extracellular to periplasm
   Celecoxib Glucuronide [extracellular space] <=> Celecoxib Glucuronide [periplasm]

347. Glucuronate transport in via proton symport Celecoxib Glucuronide, periplasmatic
   Celecoxib Glucuronide [periplasm] + H+ [periplasm] => Celecoxib Glucuronide [cytosol] + H+ [cytosol]

348. beta-glucuronidase reaction product export Celecoxib, periplasmatic
   Celecoxib [cytosol] => Celecoxib [periplasm]

349. Celecoxib diffusion extracellular to periplasm
   Celecoxib [extracellular space] <=> Celecoxib [periplasm]

350. beta-glucuronidase reaction product export Clopidogrel Carboxylic Acid, periplasmatic
   Clopidogrel Carboxylic Acid [cytosol] => Clopidogrel Carboxylic Acid [periplasm]

351. Clopidogrel Carboxylic Acid diffusion extracellular to periplasm
   Clopidogrel Carboxylic Acid [extracellular space] <=> Clopidogrel Carboxylic Acid [periplasm]

352. Clopidogrel Acyl-Beta-D-Glucuronide diffusion extracellular to periplasm
   Clopidogrel Acyl-Beta-D-Glucuronide [extracellular space] <=> Clopidogrel Acyl-Beta-D-Glucuronide [periplasm]

353. Glucuronate transport in via proton symport Clopidogrel Acyl-Beta-D-Glucuronide, periplasmatic
   Clopidogrel Acyl-Beta-D-Glucuronide [periplasm] + H+ [periplasm] => Clopidogrel Acyl-Beta-D-Glucuronide [cytosol] + H+ [cytosol]

354. Chloride diffusion extracellular to periplasm
   Chloride [extracellular space] <=> Chloride [periplasm]

355. Major Facilitator(MFS) TCDB:2.A.1.14.6, periplasmatic
   Chloride [periplasm] <=> Chloride [cytosol]

356. carbon dioxide diffusion extracellular to periplasm
   CO2 [extracellular space] <=> CO2 [periplasm]

357. CO2 Transporter via Diffusion, periplasmatic
   CO2 [periplasm] <=> CO2 [cytosol]

358. Co2+ diffusion extracellular to periplasm
   Co2+ [extracellular space] <=> Co2+ [periplasm]

359. cobalt transport in/out via permease (no H+), periplasmatic
   Co2+ [cytosol] <=> Co2+ [periplasm]

360. L-Carnitine diffusion extracellular to periplasm
   L-Carnitine [extracellular space] <=> L-Carnitine [periplasm]

361. Carnitine/butyrobetaine antiporter, periplasmatic
   L-Carnitine [periplasm] + gamma-butyrobetaine [cytosol] <=> L-Carnitine [cytosol] + gamma-butyrobetaine [periplasm]

362. gamma-butyrobetaine diffusion extracellular to periplasm
   gamma-butyrobetaine [extracellular space] <=> gamma-butyrobetaine [periplasm]

363. beta-glucuronidase reaction product export cerivastatin-M1, periplasmatic
   cerivastatin-M1 [cytosol] => cerivastatin-M1 [periplasm]

364. cerivastatin-M1 diffusion extracellular to periplasm
   cerivastatin-M1 [extracellular space] <=> cerivastatin-M1 [periplasm]

365. beta-glucuronidase reaction product export cerivastatin-M23, periplasmatic
   cerivastatin-M23 [cytosol] => cerivastatin-M23 [periplasm]

366. cerivastatin-M23 diffusion extracellular to periplasm
   cerivastatin-M23 [extracellular space] <=> cerivastatin-M23 [periplasm]

367. cytosine diffusion extracellular to periplasm
   cytosine [extracellular space] <=> cytosine [periplasm]

368. cytosine transport in via proton symport, periplasmatic
   cytosine [periplasm] + H+ [periplasm] => cytosine [cytosol] + H+ [cytosol]

369. crotonobetaine diffusion extracellular to periplasm
   crotonobetaine [extracellular space] <=> crotonobetaine [periplasm]

370. Crotonobetaine transport, periplasmatic
   crotonobetaine [cytosol] => crotonobetaine [periplasm]

371. Cu2+ diffusion extracellular to periplasm
   Cu2+ [extracellular space] <=> Cu2+ [periplasm]

372. Copper transport via ABC system, periplasmatic
   ATP [cytosol] + Cu2+ [periplasm] + H2O [cytosol] => ADP [cytosol] + Cu2+ [cytosol] + H+ [cytosol] + phosphate [cytosol]

373. Copper export via ATPase, periplasmatic
   ATP [cytosol] + Cu2+ [cytosol] + H2O [cytosol] => ADP [cytosol] + Cu2+ [periplasm] + H+ [cytosol] + phosphate [cytosol]

374. cerivastatin-M1-glucuronide diffusion extracellular to periplasm
   cerivastatin-M1-glucuronide [extracellular space] <=> cerivastatin-M1-glucuronide [periplasm]

375. Glucuronate transport in via proton symport cerivastatin-M1-glucuronide, periplasmatic
   cerivastatin-M1-glucuronide [periplasm] + H+ [periplasm] => cerivastatin-M1-glucuronide [cytosol] + H+ [cytosol]

376. cerivastatin-M23-glucuronide diffusion extracellular to periplasm
   cerivastatin-M23-glucuronide [extracellular space] <=> cerivastatin-M23-glucuronide [periplasm]

377. Glucuronate transport in via proton symport cerivastatin-M23-glucuronide, periplasmatic
   cerivastatin-M23-glucuronide [periplasm] + H+ [periplasm] => cerivastatin-M23-glucuronide [cytosol] + H+ [cytosol]

378. Cyanate diffusion extracellular to periplasm
   Cyanate [extracellular space] <=> Cyanate [periplasm]

379. Cyanate transport via proton symport, periplasmatic
   Cyanate [periplasm] + H+ [periplasm] => Cyanate [cytosol] + H+ [cytosol]

380. Cytidine diffusion extracellular to periplasm
   Cytidine [extracellular space] <=> Cytidine [periplasm]

381. cytidine transport in via proton symport, periplasmatic
   Cytidine [periplasm] + H+ [periplasm] => Cytidine [cytosol] + H+ [cytosol]

382. Cytidine Transport in via Sodium Symport, periplasmatic
   Cytidine [periplasm] + Sodium [periplasm] => Cytidine [cytosol] + Sodium [cytosol]

383. Clonazepam diffusion extracellular to periplasm
   Clonazepam [extracellular space] <=> Clonazepam [periplasm]

384. Deaminated Amiodarone Glucuronide (M14) diffusion extracellular to periplasm
   Deaminated Amiodarone Glucuronide (M14) [extracellular space] <=> Deaminated Amiodarone Glucuronide (M14) [periplasm]

385. Glucuronate transport in via proton symport Deaminated Amiodarone Glucuronide (M14), periplasmatic
   Deaminated Amiodarone Glucuronide (M14) [periplasm] + H+ [periplasm] => Deaminated Amiodarone Glucuronide (M14) [cytosol] + H+ [cytosol]

386. beta-glucuronidase reaction product export Deaminated Amiodarone (M5), periplasmatic
   Deaminated Amiodarone (M5) [cytosol] => Deaminated Amiodarone (M5) [periplasm]

387. Deaminated Amiodarone (M5) diffusion extracellular to periplasm
   Deaminated Amiodarone (M5) [extracellular space] <=> Deaminated Amiodarone (M5) [periplasm]

388. 2-deoxyadenosine diffusion extracellular to periplasm
   2-deoxyadenosine [extracellular space] <=> 2-deoxyadenosine [periplasm]

389. deoxyadenosine transport in via proton symport reversible, periplasmatic
   2-deoxyadenosine [periplasm] + H+ [periplasm] <=> 2-deoxyadenosine [cytosol] + H+ [cytosol]

390. Diclofenac Acyl Glucuronide diffusion extracellular to periplasm
   Diclofenac Acyl Glucuronide [extracellular space] <=> Diclofenac Acyl Glucuronide [periplasm]

391. Glucuronate transport in via proton symport Diclofenac Acyl Glucuronide, periplasmatic
   Diclofenac Acyl Glucuronide [periplasm] + H+ [periplasm] => Diclofenac Acyl Glucuronide [cytosol] + H+ [cytosol]

392. beta-glucuronidase reaction product export Diclofenac, periplasmatic
   Diclofenac [cytosol] => Diclofenac [periplasm]

393. Diclofenac diffusion extracellular to periplasm
   Diclofenac [extracellular space] <=> Diclofenac [periplasm]

394. Deoxycytidine diffusion extracellular to periplasm
   Deoxycytidine [extracellular space] <=> Deoxycytidine [periplasm]

395. deoxycytidine transport in via proton symport reversible, periplasmatic
   Deoxycytidine [periplasm] + H+ [periplasm] <=> Deoxycytidine [cytosol] + H+ [cytosol]

396. Di-N-Desethylamiodarone Glucuronide Conjugate (DDEA_Glc)  diffusion extracellular to periplasm
   Di-N-Desethylamiodarone Glucuronide Conjugate (DDEA_Glc) [extracellular space] <=> Di-N-Desethylamiodarone Glucuronide Conjugate (DDEA_Glc) [periplasm]

397. Glucuronate transport in via proton symport Di-N-Desethylamiodarone Glucuronide Conjugate (DDEA_Glc), periplasmatic
   Di-N-Desethylamiodarone Glucuronide Conjugate (DDEA_Glc) [periplasm] + H+ [periplasm] => Di-N-Desethylamiodarone Glucuronide Conjugate (DDEA_Glc) [cytosol] + H+ [cytosol]

398. beta-glucuronidase reaction product export Di-N-Desethylamiodarone (DDEA), periplasmatic
   Di-N-Desethylamiodarone (DDEA) [cytosol] => Di-N-Desethylamiodarone (DDEA) [periplasm]

399. Di-N-Desethylamiodarone (DDEA)  diffusion extracellular to periplasm
   Di-N-Desethylamiodarone (DDEA) [extracellular space] <=> Di-N-Desethylamiodarone (DDEA) [periplasm]

400. Desmethylastemozole Glucuronide diffusion extracellular to periplasm
   Desmethylastemozole Glucuronide [extracellular space] <=> Desmethylastemozole Glucuronide [periplasm]

401. Glucuronate transport in via proton symport Desmethylastemozole Glucuronide, periplasmatic
   Desmethylastemozole Glucuronide [periplasm] + H+ [periplasm] => Desmethylastemozole Glucuronide [cytosol] + H+ [cytosol]

402. beta-glucuronidase reaction product export Desmethylastemizole, periplasmatic
   Desmethylastemizole [cytosol] => Desmethylastemizole [periplasm]

403. Desmethylastemizole diffusion extracellular to periplasm
   Desmethylastemizole [extracellular space] <=> Desmethylastemizole [periplasm]

404. Gemcitabine diffusion extracellular to periplasm
   Gemcitabine [extracellular space] <=> Gemcitabine [periplasm]

405. Cytidine Deaminase (Gemcitabine), periplasmatic
   Gemcitabine + H2O + H+ => 2,2-Difluorodeoxyuridine + Ammonium  (periplasm)

406. 2,2-Difluorodeoxyuridine diffusion extracellular to periplasm
   2,2-Difluorodeoxyuridine [extracellular space] <=> 2,2-Difluorodeoxyuridine [periplasm]

407. Deoxyguanosine diffusion extracellular to periplasm
   Deoxyguanosine [extracellular space] <=> Deoxyguanosine [periplasm]

408. deoxyguanosine transport in via proton symport, periplasmatic
   Deoxyguanosine [periplasm] + H+ [periplasm] => Deoxyguanosine [cytosol] + H+ [cytosol]

409. 2,3-dihydroxicinnamic acid diffusion extracellular to periplasm
   2,3-dihydroxicinnamic acid [extracellular space] <=> 2,3-dihydroxicinnamic acid [periplasm]

410. 2,3-dihydroxicinnamic acid transport in via proton symport reversible, periplasmatic
   2,3-dihydroxicinnamic acid [periplasm] + H+ [periplasm] <=> 2,3-dihydroxicinnamic acid [cytosol] + H+ [cytosol]

411. 3-(2,3-Dihydroxyphenyl)propanoate diffusion extracellular to periplasm
   3-(2,3-Dihydroxyphenyl)propanoate [extracellular space] <=> 3-(2,3-Dihydroxyphenyl)propanoate [periplasm]

412. 3-(2,3-Dihydroxyphenyl)propanoate transport in via proton symport reversible, periplasmatic
   3-(2,3-Dihydroxyphenyl)propanoate [periplasm] + H+ [periplasm] <=> 3-(2,3-Dihydroxyphenyl)propanoate [cytosol] + H+ [cytosol]

413. Digoxin 16-Glucuronide diffusion extracellular to periplasm
   Digoxin 16-Glucuronide [extracellular space] <=> Digoxin 16-Glucuronide [periplasm]

414. Glucuronate transport in via proton symport Digoxin 16-Glucuronide, periplasmatic
   Digoxin 16-Glucuronide [periplasm] + H+ [periplasm] => Digoxin 16-Glucuronide [cytosol] + H+ [cytosol]

415. beta-glucuronidase reaction product export Digoxin, periplasmatic
   Digoxin [cytosol] => Digoxin [periplasm]

416. Digoxin diffusion extracellular to periplasm
   Digoxin [extracellular space] <=> Digoxin [periplasm]

417. Deoxyinosine diffusion extracellular to periplasm
   Deoxyinosine [extracellular space] <=> Deoxyinosine [periplasm]

418. deoxyinosine transport in via proton symport, periplasmatic
   Deoxyinosine [periplasm] + H+ [periplasm] => Deoxyinosine [cytosol] + H+ [cytosol]

419. Deleobuvir Glucuronide diffusion extracellular to periplasm
   Deleobuvir Glucuronide [extracellular space] <=> Deleobuvir Glucuronide [periplasm]

420. Glucuronate transport in via proton symport Deleobuvir Glucuronide, periplasmatic
   Deleobuvir Glucuronide [periplasm] + H+ [periplasm] => Deleobuvir Glucuronide [cytosol] + H+ [cytosol]

421. beta-glucuronidase reaction product export Deleobuvir, periplasmatic
   Deleobuvir [cytosol] => Deleobuvir [periplasm]

422. Deleobuvir diffusion extracellular to periplasm
   Deleobuvir [extracellular space] <=> Deleobuvir [periplasm]

423. Dimethylamine diffusion extracellular to periplasm
   Dimethylamine [extracellular space] <=> Dimethylamine [periplasm]

424. Dimethylamine transport via proton symport, reversible, periplasmatic
   Dimethylamine [periplasm] + H+ [periplasm] <=> Dimethylamine [cytosol] + H+ [cytosol]

425. Dimethyl sulfoxide diffusion extracellular to periplasm
   Dimethyl sulfoxide [extracellular space] <=> Dimethyl sulfoxide [periplasm]

426. Dimethyl sulfide diffusion extracellular to periplasm
   Dimethyl sulfide [extracellular space] <=> Dimethyl sulfide [periplasm]

427. beta-glucuronidase reaction product export 5-O-Desmethyl Donepezil, periplasmatic
   5-O-Desmethyl Donepezil [cytosol] => 5-O-Desmethyl Donepezil [periplasm]

428. 5-O-Desmethyl Donepezil diffusion extracellular to periplasm
   5-O-Desmethyl Donepezil [extracellular space] <=> 5-O-Desmethyl Donepezil [periplasm]

429. beta-glucuronidase reaction product export 6-O-Desmethyldonepezil, periplasmatic
   6-O-Desmethyldonepezil [cytosol] => 6-O-Desmethyldonepezil [periplasm]

430. 6-O-Desmethyldonepezil diffusion extracellular to periplasm
   6-O-Desmethyldonepezil [extracellular space] <=> 6-O-Desmethyldonepezil [periplasm]

431. Donepezil Metabolite M11 diffusion extracellular to periplasm
   Donepezil Metabolite M11 [extracellular space] <=> Donepezil Metabolite M11 [periplasm]

432. Glucuronate transport in via proton symport Donepezil Metabolite M11, periplasmatic
   Donepezil Metabolite M11 [periplasm] + H+ [periplasm] => Donepezil Metabolite M11 [cytosol] + H+ [cytosol]

433. Donepezil Metabolite M12 diffusion extracellular to periplasm
   Donepezil Metabolite M12 [extracellular space] <=> Donepezil Metabolite M12 [periplasm]

434. Glucuronate transport in via proton symport Donepezil Metabolite M12, periplasmatic
   Donepezil Metabolite M12 [periplasm] + H+ [periplasm] => Donepezil Metabolite M12 [cytosol] + H+ [cytosol]

435. Donepezil Metabolite M13 diffusion extracellular to periplasm
   Donepezil Metabolite M13 [extracellular space] <=> Donepezil Metabolite M13 [periplasm]

436. Glucuronate transport in via proton symport Donepezil Metabolite M13, periplasmatic
   Donepezil Metabolite M13 [periplasm] + H+ [periplasm] => Donepezil Metabolite M13 [cytosol] + H+ [cytosol]

437. Donepezil Metabolite M14 diffusion extracellular to periplasm
   Donepezil Metabolite M14 [extracellular space] <=> Donepezil Metabolite M14 [periplasm]

438. Glucuronate transport in via proton symport Donepezil Metabolite M14, periplasmatic
   Donepezil Metabolite M14 [periplasm] + H+ [periplasm] => Donepezil Metabolite M14 [cytosol] + H+ [cytosol]

439. beta-glucuronidase reaction product export Donepezil Metabolite M9, periplasmatic
   Donepezil Metabolite M9 [cytosol] => Donepezil Metabolite M9 [periplasm]

440. Donepezil Metabolite M9 diffusion extracellular to periplasm
   Donepezil Metabolite M9 [extracellular space] <=> Donepezil Metabolite M9 [periplasm]

441. Etravarine Dihydroxylated Glucuronide diffusion extracellular to periplasm
   Etravarine Dihydroxylated Glucuronide [extracellular space] <=> Etravarine Dihydroxylated Glucuronide [periplasm]

442. Glucuronate transport in via proton symport Etravarine Dihydroxylated Glucuronide, periplasmatic
   Etravarine Dihydroxylated Glucuronide [periplasm] + H+ [periplasm] => Etravarine Dihydroxylated Glucuronide [cytosol] + H+ [cytosol]

443. beta-glucuronidase reaction product export Etravarine Dihydroxylated (M4  M5  M6), periplasmatic
   Etravarine Dihydroxylated (M4, M5, M6) [cytosol] => Etravarine Dihydroxylated (M4, M5, M6) [periplasm]

444. Etravarine Dihydroxylated (M4, M5, M6) diffusion extracellular to periplasm
   Etravarine Dihydroxylated (M4, M5, M6) [extracellular space] <=> Etravarine Dihydroxylated (M4, M5, M6) [periplasm]

445. Dihydroxyvoriconazole Glucuronide diffusion extracellular to periplasm
   Dihydroxyvoriconazole Glucuronide [extracellular space] <=> Dihydroxyvoriconazole Glucuronide [periplasm]

Subsystem: Transport, periplasmatic